One subsystem of P_merdae (behzadk/ParaGEM), a genome-scale metabolic model of an organism or community that the file does not name: 4 reactions and 6 genes.
The model file names no subsystems; reactions are grouped by the subsystem or pathway that their identifiers have in BiGG, VMH, KEGG or MetaCyc, so a group may be only a fragment of its pathway.

1. 2-oxoglutarate synthase (rev), EC 1.2.7.3
   2-Oxoglutarate + CoA + H+ + Oxidized ferredoxin → CO2 + Succinyl-CoA + Reduced ferredoxin  (cytosol)

2. Pyruvate carboxylase, EC 6.4.1.1
   ATP + Bicarbonate + Pyruvate → ADP + H+ + Oxaloacetate + Phosphate  (cytosol)
   Genes: EDN85899_1 or EDN88208_1 or EDN88551_1 or (EDN85481_1 and EDN88551_1)

3. Pyruvate dehydrogenase (dihydrolipoamide dehydrogenase) reversible, EC 1.8.1.4
   NAD+ + Dihydrolipoamide → H+ + NADH + Lipoamide  (cytosol)
   Genes: EDN85622_1 or EDN86509_1

4. Oxoglutarate dehydrogenase (lipoamide), EC 1.2.4.2
   2-Oxoglutarate + H+ + Lipoamide ⇌ CO2 + S Succinyldihydrolipoamide  (cytosol)

Genes: EDN85899_1, EDN88208_1, EDN88551_1, EDN85481_1, EDN85622_1, EDN86509_1

Subsystem: TCA cycle